De Novo Triacylglycerol Biosynthesis TG(15:0/18:4(6Z,9Z,12Z,15Z)/22:5(7Z,10Z,13Z,16Z,19Z)) (SMP0088977, PW089996)

Organism: Rattus norvegicus
Category: Metabolic

Description
A triglyceride (TG, triacylglycerol, TAG, or triacylglyceride) is an ester derived from glycerol and three fatty acids. Triglycerides are the main constituents of body fat in humans and other animals, as well as vegetable fat. They are also present in the blood to enable the bidirectional transference of adipose fat and blood glucose from the liver, and are a major component of human skin oils (Wikipedia). De novo biosynthesis of triglycerides is also known as the phosphatidic acid pathway, and it is mainly associated with the liver and adipose tissue. All membrane-localized enzymes are coloured dark green in the image. First, dihydroxyacetone phosphate (or glycerone phosphate) from glycolysis is used by the cytosolic enzyme glycerol-3-phosphate dehydrogenase [NAD(+)] to synthesize sn-glycerol 3-phosphate. Second, the mitochondrial outer membrane enzyme glycerol-3-phosphate acyltransferase esterifies an acyl-group to the sn-1 position of sn-glycerol 3-phosphate to form 1-acyl-sn-glycerol 3-phosphate (lysophosphatidic acid or LPA). The next three steps are localized to the endoplasmic reticulum membrane. The enzyme 1-acyl-sn-glycerol-3-phosphate acyltransferase converts LPA into phosphatidic acid (1,2-diacyl-sn-glycerol 3-phosphate) by esterifying an acyl-group to the sn-2 position of the glycerol backbone. Next, magnesium-dependent phosphatidate phosphatase catalyzes the conversion of phosphatidic acid into diacylglycerol. Last, the enzyme diacylglycerol O-acyltransferase synthesizes triacylglycerol from diacylglycerol and a fatty acyl-CoA.

Reactions
1. NADH + Dihydroxyacetone phosphate + Hydrogen Ion => NAD + Glycerol 3-phosphate; enzyme: Glycerol-3-phosphate dehydrogenase [NAD(+)], cytoplasmic (Gpd1l)
2. Pentadecanoyl-CoA + Glycerol 3-phosphate => Coenzyme A + LPA(15:0/0:0); enzyme: Glycerol-3-phosphate acyltransferase 2, mitochondrial (Gpat2)
3. Transport: LPA(15:0/0:0) [Mitochondrial Outer Membrane] => LPA(15:0/0:0) [Endoplasmic Reticulum Membrane]
4. LPA(15:0/0:0) + Stearidonoyl-CoA => Coenzyme A + PA(15:0/18:4(6Z,9Z,12Z,15Z)); enzyme: 1-acylglycerol-3-phosphate O-acyltransferase 1
5. Water + PA(15:0/18:4(6Z,9Z,12Z,15Z)) => DG(15:0/18:4(6Z,9Z,12Z,15Z)/0:0) + Phosphate; enzyme: Lipin 2
6. Clupanodonoyl-CoA + DG(15:0/18:4(6Z,9Z,12Z,15Z)/0:0) => Coenzyme A + TG(15:0/18:4(6Z,9Z,12Z,15Z)/22:5(7Z,10Z,13Z,16Z,19Z)); enzyme: Diacylglycerol O-acyltransferase (Dgat1)

Linked pathways
Glycolysis via Dihydroxyacetone phosphate

Proteins
Glycerol-3-phosphate dehydrogenase [NAD(+)] (Gpd1l, D3ZAP9); Glycerol-3-phosphate acyltransferase 2, mitochondrial (Gpat2, D3ZI76); 1-acylglycerol-3-phosphate O-acyltransferase 1; Lipin 2; Diacylglycerol O-acyltransferase 1 (Dgat1, Q9ERM3)

Metabolites
Clupanodonoyl-CoA; Coenzyme A; DG(15:0/18:4(6Z,9Z,12Z,15Z)/0:0); Dihydroxyacetone phosphate; Glycerol 3-phosphate; Hydrogen Ion; LPA(15:0/0:0); NAD; NADH; PA(15:0/18:4(6Z,9Z,12Z,15Z)); Pentadecanoyl-CoA; Phosphate; Stearidonoyl-CoA; TG(15:0/18:4(6Z,9Z,12Z,15Z)/22:5(7Z,10Z,13Z,16Z,19Z)); Water